C5-Branched dibasic acid metabolism - Listeria monocytogenes SLCC2378 (serotype 4e)
KEGG pathway lmoo00660
Organism: Listeria monocytogenes SLCC2378 (serotype 4e) (Prokaryotes > Bacteria > Bacilli > Listeria)
The steps and any description are KEGG's general ones. This genome's genes are matched to them by orthology.
Class: Metabolism > Carbohydrate metabolism

[Isoleucine biosynthesis, pyruvate => 2-oxobutanoate (module M00535, partly present)]
(1) Pyruvate => (R)-2-Methylmalate. Reaction R07399. No gene is listed for this step.
(2) (R)-2-Methylmalate <=> 2-Methylmaleate. (R)-2-Methylmalate <=> 2-Methylmaleate + H2O (R03896, EC 4.2.1.35). Catalysed by 3-isopropylmalate/(R)-2-methylmalate dehydratase large subunit: leuC (LMOSLCC2378_2005); 3-isopropylmalate/(R)-2-methylmalate dehydratase small subunit: leuD (LMOSLCC2378_2006).
(3) 2-Methylmaleate <=> D-erythro-3-Methylmalate. 2-Methylmaleate + H2O <=> D-erythro-3-Methylmalate (R03898, EC 4.2.1.35). Catalysed by 3-isopropylmalate/(R)-2-methylmalate dehydratase large subunit: leuC; 3-isopropylmalate/(R)-2-methylmalate dehydratase small subunit: leuD.
(4) D-erythro-3-Methylmalate <=> 2-Oxobutanoate. 2-Oxobutanoate + CO2 + NADH + H+ <=> D-erythro-3-Methylmalate + NAD+ (R00994, EC 1.1.1.85). Catalysed by 3-isopropylmalate dehydrogenase: leuB (LMOSLCC2378_2004).

[Further reactions]
* Pyruvate => (S)-2-Acetolactate. (S)-2-Acetolactate + CO2 <=> 2 Pyruvate (R00226, EC 2.2.1.6). Catalysed by acetolactate synthase I/II/III large subunit: ilvB (LMOSLCC2378_2000), alsS (LMOSLCC2378_2022); acetolactate synthase I/III small subunit: ilvN (LMOSLCC2378_2001).
* (S)-2-Acetolactate => (R)-Acetoin. (S)-2-Acetolactate <=> (R)-Acetoin + CO2 (R02948, EC 4.1.1.5). Catalysed by acetolactate decarboxylase: LMOSLCC2378_2008.
